Glutathione metabolism in Homo sapiens
Subsystem of iPSC_DA (opencobra/cobratoolbox), a genome-scale metabolic model of Homo sapiens. It holds 6 reactions and 11 genes.

1. Gamma-Glutamylcyclotransferase (GGLUCT)
   5-L-Glutamyl-L-Alanine [extracellular space] => L-Alanine [cytosol] + 5-Oxoprolinate [cytosol]
   Genes: GGCT

2. Gamma-Glutamylcysteine Synthetase (GLUCYS), EC 6.3.2.2
   ATP + L-Glutamate + L-Cysteine => H+ + ADP + Orthophosphate + Gamma-L-Glutamyl-L-Cysteine  (cytosol)
   Genes: (GCLC) and (GCLM)

3. Glutathione Synthetase (GTHS), EC 6.3.2.3
   ATP + Glycine + Gamma-L-Glutamyl-L-Cysteine => H+ + ADP + Orthophosphate + Reduced Glutathione  (cytosol)
   Genes: GSS

4. Glutathione Peroxidase (GTHP)
   Hydrogen Peroxide + 2 Reduced Glutathione => 2 H2O + Glutathione Disulfide (Oxidized Glutathione)  (cytosol)
   Genes: (PRDX2) or (PRDX1) or (GPX2) or (GPX1) or (PRDX1) or (GPX1) or (PRDX1) or (PRDX2) or (GPX4) or (PRDX2)

5. Glutathione:NAD+ Oxidoreductase (r0021)
   NAD+ + 2 Reduced Glutathione <=> H+ + NADH + Glutathione Disulfide (Oxidized Glutathione)  (cytosol)
   Genes: GSR

6. Glutathione Peroxidase, Mitochondria (GTHPm), EC 1.11.1.9
   Hydrogen Peroxide + 2 Reduced Glutathione => 2 H2O + Glutathione Disulfide (Oxidized Glutathione)  (mitochondrion)
   Genes: (PRDX3) or (PRDX3) or (GPX4) or (GPX1)